A KEGG organism pathway
Organism: Gordonia sp. PS3 (Prokaryotes > Bacteria > Actinomycetota > Gordonia)
Genes are placed on KEGG's reference pathway by orthology. The organism may not use every step.
Only part of this genome's gene assignments is listed here.

## Reactions
Acrylamide => Acrylic acid. Acrylic acid + Ammonia <=> Acrylamide + H2O (R05551, EC 3.5.1.4). Catalysed by amidase: ACE11G_15880, ACE11G_17105.
Phenylacetaldehyde => Phenylacetic acid. Phenylacetaldehyde + NAD+ + H2O <=> Phenylacetic acid + NADH + H+ (R02536, EC 1.2.1.39). Catalysed by phenylacetaldehyde dehydrogenase: ACE11G_14560.
2-Phenylacetamide => Phenylacetic acid. 2-Phenylacetamide + H2O <=> Phenylacetic acid + Ammonia (R02540, EC 3.5.1.4). Catalysed by amidase: ACE11G_15880, ACE11G_17105.

The pathway described above: Styrene degradation - Gordonia sp. PS3
KEGG pathway gop00643
Class: Metabolism > Xenobiotics biodegradation and metabolism
